blankName (saracardoso/Metabolic_Models): Drug metabolism (part 2 of 4)
Organism: Homo sapiens
572 reactions and 55 genes.

147. 6HMSMVitr (MAR12917)
   6'-beta-hydroxy-methyl-simvastatin-lactone form [cytosol] => 6'-beta-hydroxy-methyl-simvastatin-lactone form [endoplasmic reticulum] Closed in the default model.

148. 6OHFVSitr (MAR12921)
   6-hydroxy-fluvastatin [cytosol] => 6-hydroxy-fluvastatin [endoplasmic reticulum] Closed in the default model.

149. 6OHFVSGLUitr (MAR12922)
   6-hydroxy-fluvastatin-glucuronide [cytosol] => 6-hydroxy-fluvastatin-glucuronide [endoplasmic reticulum] Closed in the default model.

150. AM1ACCSitr (MAR12929)
   AM1Ac (cyclosporine) [cytosol] => AM1Ac (cyclosporine) [endoplasmic reticulum] Closed in the default model.

151. AM1CGLCitr (MAR12933)
   AM1c-glucuronide (cyclosporine) [cytosol] => AM1c-glucuronide (cyclosporine) [endoplasmic reticulum] Closed in the default model.

152. CARIBUPGLU_Sitr (MAR12937)
   S-carboxy ibuprofen glucuronide [cytosol] => S-carboxy ibuprofen glucuronide [endoplasmic reticulum] Closed in the default model.

153. CRVSM31itr (MAR12942)
   cerivastatin-M31 [cytosol] => cerivastatin-M31 [endoplasmic reticulum] Closed in the default model.

154. DEOXFVSitx (MAR12944)
   deoxy-fluvastatin-dinor [cytosol] <=> deoxy-fluvastatin-dinor [peroxisome]

155. DESFVSitr (MAR12945)
   N-desisopropyl-fluvastatin [cytosol] => N-desisopropyl-fluvastatin [endoplasmic reticulum] Closed in the default model.

156. EPOXTACitr (MAR12947)
   31-O-Desmethyl,19-Hydroxy,37, 39-Epoxy-tacrolimus [cytosol] => 31-O-Desmethyl,19-Hydroxy,37, 39-Epoxy-tacrolimus [endoplasmic reticulum] Closed in the default model.

157. FVSTETitr (MAR12950)
   des-isopropyl-dihydro-fluvastatin-tetranor [cytosol] => des-isopropyl-dihydro-fluvastatin-tetranor [endoplasmic reticulum] Closed in the default model.

158. glucuronidation of des-isopropyl-dihydro-fluvastatin-tetranor (MAR12721)
   UDP-glucuronate + des-isopropyl-dihydro-fluvastatin-tetranor => H+ + UDP + des-isopropyl-dihydro-fluvastatin-tetranor-glucuronide  (endoplasmic reticulum)
   Evidence: PMID 8104114 Closed in the default model.

159. FVSTETGLUitr (MAR12951)
   des-isopropyl-dihydro-fluvastatin-tetranor-glucuronide [cytosol] => des-isopropyl-dihydro-fluvastatin-tetranor-glucuronide [endoplasmic reticulum] Closed in the default model.

160. GLC3MEACPitr (MAR12952)
   glucuronide-conjugate of 3-methoxy-acetaminophen [cytosol] => glucuronide-conjugate of 3-methoxy-acetaminophen [endoplasmic reticulum] Closed in the default model.

161. GTACMPitr (MAR12954)
   glucuronide-thiomethyl-acetaminophen conjugate [cytosol] => glucuronide-thiomethyl-acetaminophen conjugate [endoplasmic reticulum] Closed in the default model.

162. LSTN1GLUCitr (MAR12958)
   Losartan-N1-glucuronide [cytosol] => Losartan-N1-glucuronide [endoplasmic reticulum] Closed in the default model.

163. LSTNM1itr (MAR12960)
   Losartan-M1 [cytosol] => Losartan-M1 [endoplasmic reticulum] Closed in the default model.

164. LSTNM2itr (MAR12961)
   Losartan-M2 [cytosol] => Losartan-M2 [endoplasmic reticulum] Closed in the default model.

165. LSTNM4itr (MAR12962)
   Losartan-M4 (glucuronide derivative) [cytosol] => Losartan-M4 (glucuronide derivative) [endoplasmic reticulum] Closed in the default model.

166. LSTNM5itr (MAR12963)
   Losartan-M5 [cytosol] => Losartan-M5 [endoplasmic reticulum] Closed in the default model.

167. NDERSVitr (MAR12970)
   N-desmethyl-rosuvastatin [cytosol] => N-desmethyl-rosuvastatin [endoplasmic reticulum] Closed in the default model.

168. PTVSTM3itr (MAR12978)
   pitavastatin-M3 [cytosol] => pitavastatin-M3 [endoplasmic reticulum] Closed in the default model.

169. RSVLACitr (MAR12981)
   rosuvastatin-5S-lactone [cytosol] => rosuvastatin-5S-lactone [endoplasmic reticulum] Closed in the default model.

170. TMDM3itr (MAR12988)
   Torasemide-M3 [cytosol] => Torasemide-M3 [endoplasmic reticulum] Closed in the default model.

171. TMDM5itr (MAR12989)
   Torasemide-M5 [cytosol] => Torasemide-M5 [endoplasmic reticulum] Closed in the default model.

172. TSACMGLUCitr (MAR12990)
   thiomethyl-sulphoxide-acetaminophen-glucuronide [cytosol] => thiomethyl-sulphoxide-acetaminophen-glucuronide [endoplasmic reticulum] Closed in the default model.

173. H2O2itr (MAR13002)
   H2O2 [endoplasmic reticulum] => H2O2 [cytosol] Closed in the default model.

174. UDPRIBc (MAR13003)
   H2O + NAD+ + UDP-glucuronate => CO2 + NADH + udp-ribose  (cytosol) Closed in the default model.

175. PAPSitr (MAR13005)
   PAPS [endoplasmic reticulum] => PAPS [cytosol] Closed in the default model.

176. sulphation of acetaminophen in hepatocytes (MAR12468), EC 2.8.2.1
   PAPS + acetaminophen/paracetamol => H+ + PAP + sulphate-conjugate-acetaminophen  (cytosol)
   Genes: SULT1A1
   Evidence: PMID 2088871, 11535246, 9194521, 11215692

177. efflux of acetaminophen-sulphate into hepatic vein (MAR12850)
   ATP [cytosol] + H2O [cytosol] + sulphate-conjugate-acetaminophen [cytosol] => ADP [cytosol] + H+ [cytosol] + Pi [cytosol] + sulphate-conjugate-acetaminophen [extracellular]
   Genes: ABCC3 or ABCC4
   Evidence: PMID 17640958

178. conjugation of cyclosporine with sulphate for excretion in hepatocytes (MAR12552)
   PAPS + cyclosporine => H+ + PAP + cyclosporine-sulphate  (cytosol)
   Evidence: PMID 8361996 Closed in the default model.

179. efflux of cyclosporine-sulphate into bile (MAR12553)
   ATP [cytosol] + H2O [cytosol] + cyclosporine-sulphate [cytosol] => ADP [cytosol] + H+ [cytosol] + Pi [cytosol] + cyclosporine-sulphate [extracellular]
   Evidence: PMID 8361996, 8595701, 3276417, 1788988 Closed in the default model.

180. efflux of cyclosporine-sulphate into hepatic vein (MAR12554)
   cyclosporine-sulphate [cytosol] => cyclosporine-sulphate [extracellular]
   Evidence: PMID 8361996, 8595701, 3276417, 1788988 Closed in the default model.

181. sulphation of thiomethyl-acetaminophen conjugate in hepatocytes (MAR12848)
   PAPS + thiomethyl-conjugate-acetaminophen => H+ + PAP + sulphate-conjugate of thiomethyl-acetaminophen  (cytosol)
   Evidence: PMID 1026559 Closed in the default model.

182. efflux of sulphate-thiomethyl-acetaminophen conjugate into hepatic vein (MAR12849)
   ATP [cytosol] + H2O [cytosol] + sulphate-conjugate of thiomethyl-acetaminophen [cytosol] => ADP [cytosol] + H+ [cytosol] + Pi [cytosol] + sulphate-conjugate of thiomethyl-acetaminophen [extracellular]
   Evidence: PMID 1026559, 11215692 Closed in the default model.

183. sulphation of thiomethyl-sulphoxide-conjugate of acetaminophen in hepatocytes (MAR12874)
   PAPS + thiomethyl-sulphoxide-conjugate-acetaminophen => H+ + PAP + thiomethyl-sulphoxide-acetaminophen-sulphate  (cytosol)
   Evidence: PMID 1026559 Closed in the default model.

184. efflux of thiomethyl-sulphoxide-acetaminophen-sulphate into hepatic vein (MAR12875)
   ATP [cytosol] + H2O [cytosol] + thiomethyl-sulphoxide-acetaminophen-sulphate [cytosol] => ADP [cytosol] + H+ [cytosol] + Pi [cytosol] + thiomethyl-sulphoxide-acetaminophen-sulphate [extracellular]
   Evidence: PMID 1026559, 11215692 Closed in the default model.

185. oxidation of tacrolimus in hepatocytes (MAR12308), EC 1.14.13.-, 1.14.14.1
   H+ + NADPH + O2 + Tacrolimus => H2O + NADP+ + 12-HT or M-VI, 12-hydroxy tacrolimus  (endoplasmic reticulum)
   Genes: CYP3A5 or CYP3A4
   Evidence: PMID 16501005, 12190331, 7536652, 1382896, 17965516 Closed in the default model.

186. 12HTACRitr (MAR12876)
   12-HT or M-VI, 12-hydroxy tacrolimus [endoplasmic reticulum] => 12-HT or M-VI, 12-hydroxy tacrolimus [cytosol] Closed in the default model.

187. efflux of 12-hydroxy tacrolimus into intestinal lumen by ABC transporter (MAR12309)
   ATP [cytosol] + H2O [cytosol] + 12-HT or M-VI, 12-hydroxy tacrolimus [cytosol] => ADP [cytosol] + H+ [cytosol] + Pi [cytosol] + 12-HT or M-VI, 12-hydroxy tacrolimus [extracellular]
   Evidence: PMID 12190331 Closed in the default model.

188. exit of 12-hydroxy tacrolimus into portal blood (MAR12310)
   12-HT or M-VI, 12-hydroxy tacrolimus [cytosol] => 12-HT or M-VI, 12-hydroxy tacrolimus [extracellular]
   Evidence: PMID 12676880, 8732283, 12676880 Closed in the default model.

189. demethylation of 13-O-desmethyl-tacrolimus to 13,31-O-Didesmethyl-tacrolimus in hepatocytes (MAR12311)
   H+ + SAH + 13-O-desmethyl tacrolimus, 13-DMT or M-I => SAM + 13,31-O-Didesmethyl-tacrolimus  (endoplasmic reticulum)
   Evidence: PMID 12190331, 7536652, 17965516 Closed in the default model.

190. 13HTACRitr (MAR12877)
   13,31-O-Didesmethyl-tacrolimus [endoplasmic reticulum] => 13,31-O-Didesmethyl-tacrolimus [cytosol] Closed in the default model.

191. efflux of 13,31-O-Didesmethyl-tacrolimus into bile (MAR12313)
   ATP [cytosol] + H2O [cytosol] + 13,31-O-Didesmethyl-tacrolimus [cytosol] => ADP [cytosol] + H+ [cytosol] + Pi [cytosol] + 13,31-O-Didesmethyl-tacrolimus [extracellular]
   Evidence: PMID 10348790, 17965516, 12190331, 7534100 Closed in the default model.

192. exit of 13,31-O-Didesmethyl-tacrolimus into hepatic vein (MAR12314)
   13,31-O-Didesmethyl-tacrolimus [cytosol] => 13,31-O-Didesmethyl-tacrolimus [extracellular]
   Evidence: PMID 10348790, 17965516, 12190331, 7534100 Closed in the default model.

193. demethylation of 31-O-desmethyl-tacrolimus to 13,31-O-Didesmethyl-tacrolimus in hepatocytes (MAR12312)
   H+ + SAH + 31-DMT or M-II, 31-O-desmethyl tacrolimus => SAM + 13,31-O-Didesmethyl-tacrolimus  (endoplasmic reticulum)
   Evidence: PMID 12190331, 7536652, 17965516 Closed in the default model.

194. demthylation of tacrolimus to 13-O-desmethyl tacrolimus in hepatocytes (MAR12315)
   H+ + SAH + Tacrolimus => SAM + 13-O-desmethyl tacrolimus, 13-DMT or M-I  (endoplasmic reticulum)
   Evidence: PMID 16501005, 12190331, 7536652, 1382896 Closed in the default model.

195. demthylation of 13-O-desmethyl tacrolimus to 13,15-O-didesmethyl tacrolimus in hepatocytes (MAR12322)
   H+ + SAH + 13-O-desmethyl tacrolimus, 13-DMT or M-I => SAM + 13,15-O-didesmethyl tacrolimus  (endoplasmic reticulum)
   Evidence: PMID 16501005, 12190331, 7536652, 1382896 Closed in the default model.

196. 1513TACRitr (MAR12879)
   13,15-O-didesmethyl tacrolimus [endoplasmic reticulum] => 13,15-O-didesmethyl tacrolimus [cytosol] Closed in the default model.

197. efflux of 13,15-O-didesmethyl tacrolimus into intestinal lumen by ABC transporter (MAR12323)
   ATP [cytosol] + H2O [cytosol] + 13,15-O-didesmethyl tacrolimus [cytosol] => ADP [cytosol] + H+ [cytosol] + Pi [cytosol] + 13,15-O-didesmethyl tacrolimus [extracellular]
   Evidence: PMID 12190331 Closed in the default model.

198. exit of 13,15-O-didesmethyl tacrolimus into portal blood (MAR12324)
   13,15-O-didesmethyl tacrolimus [cytosol] => 13,15-O-didesmethyl tacrolimus [extracellular]
   Evidence: PMID 12676880, 8732283, 12676880 Closed in the default model.

199. 13DMTitr (MAR13007)
   13-O-desmethyl tacrolimus, 13-DMT or M-I [endoplasmic reticulum] => 13-O-desmethyl tacrolimus, 13-DMT or M-I [cytosol] Closed in the default model.

200. efflux of 13-O-desmethyl tacrolimus into intestinal lumen by ABC transporter (MAR12316)
   ATP [cytosol] + H2O [cytosol] + 13-O-desmethyl tacrolimus, 13-DMT or M-I [cytosol] => ADP [cytosol] + H+ [cytosol] + Pi [cytosol] + 13-O-desmethyl tacrolimus, 13-DMT or M-I [extracellular]
   Evidence: PMID 12190331 Closed in the default model.

201. exit of 13-O-desmethyl tacrolimus into portal blood (MAR12317)
   13-O-desmethyl tacrolimus, 13-DMT or M-I [cytosol] => 13-O-desmethyl tacrolimus, 13-DMT or M-I [extracellular]
   Evidence: PMID 12676880, 8732283, 12676880 Closed in the default model.

202. oxidation of 4-OH-midazolam to 1,4-Dihydroxy-midazolam in hepatocytes (MAR12318), EC 1.14.13.-, 1.14.14.1
   H+ + NADPH + O2 + 4-OH-midazolam => H2O + NADP+ + 1,4-Dihydroxy-midazolam  (endoplasmic reticulum)
   Genes: CYP3A5 or CYP3A4
   Evidence: PMID 8689807, 3196361, 8185679, 18256203, 17635335 Closed in the default model.

203. 14HMDZitr (MAR12878)
   1,4-Dihydroxy-midazolam [endoplasmic reticulum] => 1,4-Dihydroxy-midazolam [cytosol] Closed in the default model.

204. efflux of 1,4-Dihydroxy-midazolam into hepatic vein (MAR12320)
   1,4-Dihydroxy-midazolam [cytosol] => 1,4-Dihydroxy-midazolam [extracellular]
   Evidence: PMID 18256203, 7199324 Closed in the default model.

205. oxidation of 1-OH-midazolam to 1,4-Dihydroxy-midazolam in hepatocytes (MAR12319), EC 1.14.13.-, 1.14.14.1
   H+ + NADPH + O2 + 1'-OH-midazolam => H2O + NADP+ + 1,4-Dihydroxy-midazolam  (endoplasmic reticulum)
   Genes: CYP3A5 or CYP3A4
   Evidence: PMID 8689807, 3196361, 8185679, 18256203, 17635335 Closed in the default model.

206. demthylation of 15-O-desmethyl tacrolimus to 13,15-O-didesmethyl tacrolimus in hepatocytes (MAR12321)
   H+ + SAH + 15-DMT or M-III, 15-O-desmethyl tacrolimus => SAM + 13,15-O-didesmethyl tacrolimus  (endoplasmic reticulum)
   Evidence: PMID 12190331, 7536652, 17965516 Closed in the default model.

207. demethylation of 15-O-desmethyl tacrolimus to 15, 31-O-Didesmethyl-tacrolimus in hepatocytes (MAR12325)
   H+ + SAH + 15-DMT or M-III, 15-O-desmethyl tacrolimus => SAM + 15,31-O-Didesmethyl-tacrolimus  (endoplasmic reticulum)
   Evidence: PMID 12190331, 7536652, 17965516 Closed in the default model.

208. 1531TACRitr (MAR12880)
   15,31-O-Didesmethyl-tacrolimus [endoplasmic reticulum] => 15,31-O-Didesmethyl-tacrolimus [cytosol] Closed in the default model.

209. efflux of 15, 31-O-Didesmethyl-tacrolimus into bile (MAR12326)
   ATP [cytosol] + H2O [cytosol] + 15,31-O-Didesmethyl-tacrolimus [cytosol] => ADP [cytosol] + H+ [cytosol] + Pi [cytosol] + 15,31-O-Didesmethyl-tacrolimus [extracellular]
   Evidence: PMID 10348790, 17965516, 12190331, 7534100 Closed in the default model.

210. exit of 15, 31-O-Didesmethyl-tacrolimus into hepatic vein (MAR12327)
   15,31-O-Didesmethyl-tacrolimus [cytosol] => 15,31-O-Didesmethyl-tacrolimus [extracellular]
   Evidence: PMID 10348790, 17965516, 12190331, 7534100 Closed in the default model.

211. demethylation of 31-O-desmethyl tacrolimus to 15, 31-O-Didesmethyl-tacrolimus in hepatocytes (MAR12328)
   H+ + SAH + 31-DMT or M-II, 31-O-desmethyl tacrolimus => SAM + 15,31-O-Didesmethyl-tacrolimus  (endoplasmic reticulum)
   Evidence: PMID 12190331, 7536652, 17965516 Closed in the default model.

212. demethylation of tacrolimus to 15-O-desmethyl tacrolimus in hepatocytes (MAR12329)
   H+ + SAH + Tacrolimus => SAM + 15-DMT or M-III, 15-O-desmethyl tacrolimus  (endoplasmic reticulum)
   Evidence: PMID 16501005, 12190331, 7536652, 1382896 Closed in the default model.

213. 15DMTitr (MAR13008)
   15-DMT or M-III, 15-O-desmethyl tacrolimus [endoplasmic reticulum] => 15-DMT or M-III, 15-O-desmethyl tacrolimus [cytosol] Closed in the default model.

214. efflux of 15-O-desmethyl tacrolimus into intestinal lumen by ABC transporter (MAR12330)
   ATP [cytosol] + H2O [cytosol] + 15-DMT or M-III, 15-O-desmethyl tacrolimus [cytosol] => ADP [cytosol] + H+ [cytosol] + Pi [cytosol] + 15-DMT or M-III, 15-O-desmethyl tacrolimus [extracellular]
   Evidence: PMID 12190331 Closed in the default model.

215. exit of 15-O-desmethyl tacrolimus into portal blood (MAR12331)
   15-DMT or M-III, 15-O-desmethyl tacrolimus [cytosol] => 15-DMT or M-III, 15-O-desmethyl tacrolimus [extracellular]
   Evidence: PMID 12676880, 8732283, 12676880 Closed in the default model.

216. glucuronidation of 1-OH-midazolam in enterocytes (MAR12335)
   UDP-glucuronate + 1'-OH-midazolam => H+ + UDP + 1'-OH-midazolam-glucuronide  (endoplasmic reticulum)
   Genes: UGT2B4 or UGT2B7 or UGT1A4
   Evidence: PMID 17998299 Closed in the default model.

217. 1HMDGLUCitr (MAR12883)
   1'-OH-midazolam-glucuronide [endoplasmic reticulum] => 1'-OH-midazolam-glucuronide [cytosol] Closed in the default model.

218. oxidation of midazolam to 1-OH-midazolam in hepatocytes (MAR12337), EC 1.14.13.-, 1.14.14.1
   H+ + NADPH + O2 + Midazolam => H2O + NADP+ + 1'-OH-midazolam  (endoplasmic reticulum)
   Genes: CYP3A5 or CYP3A4
   Evidence: PMID 8689807, 3196361, 8185679, 18256203, 17635335 Closed in the default model.

219. 1OHMDZitr (MAR12997)
   1'-OH-midazolam [endoplasmic reticulum] => 1'-OH-midazolam [cytosol] Closed in the default model.

220. efflux of 1-OH-midazolam into portal blood (MAR12338)
   1'-OH-midazolam [cytosol] => 1'-OH-midazolam [extracellular]
   Evidence: PMID 17498391 Closed in the default model.

221. conversion of 2-hydroxy-atorvastatin-acid to its lactone form in hepatocytes (MAR12339)
   ATP + 2-hydroxy-atorvastatin-acid / ortho-hydroxy-atorvastatin acid => AMP + PPi + 2-hydroxy-atorvastatin-lactone / ortho-hydroxy-atorvastatin lactone  (cytosol)
   Evidence: PMID 11038166, 14531725, 11950779 Closed in the default model.

222. conversion of 2-hydroxy-atorvastatin-lactone to its acid form in hepatocytes (MAR12343), EC 3.1.1.2
   H2O + 2-hydroxy-atorvastatin-lactone / ortho-hydroxy-atorvastatin lactone => H+ + 2-hydroxy-atorvastatin-acid / ortho-hydroxy-atorvastatin acid  (cytosol)
   Genes: PON3
   Evidence: PMID 11038166, 14531725, 11950779 Closed in the default model.

223. efflux of 2-hydroxy-atorvastatin-acid into bile (MAR12344)
   ATP [cytosol] + H2O [cytosol] + 2-hydroxy-atorvastatin-acid / ortho-hydroxy-atorvastatin acid [cytosol] => ADP [cytosol] + H+ [cytosol] + Pi [cytosol] + 2-hydroxy-atorvastatin-acid / ortho-hydroxy-atorvastatin acid [extracellular]
   Genes: ABCC2 or ABCB1
   Evidence: PMID 17470524, 16258024 Closed in the default model.

224. uptake of 2-hydroxy-atorvastatin-acid into hepatocytes (MAR12346)
   HCO3- [cytosol] + 2-hydroxy-atorvastatin-acid / ortho-hydroxy-atorvastatin acid [extracellular] => HCO3- [extracellular] + 2-hydroxy-atorvastatin-acid / ortho-hydroxy-atorvastatin acid [cytosol]
   Genes: SLCO1B1 or SLCO2B1 Closed in the default model.

225. efflux of 2-hydroxy-atorvastatin-acid into portal blood (MAR12345)
   2-hydroxy-atorvastatin-acid / ortho-hydroxy-atorvastatin acid [cytosol] => 2-hydroxy-atorvastatin-acid / ortho-hydroxy-atorvastatin acid [extracellular]
   Evidence: PMID 14531725, 9804052, 12036392, 18720283 Closed in the default model.

226. efflux of 2-hydroxy-atorvastatin-lactone into bile (MAR12350)
   ATP [cytosol] + H2O [cytosol] + 2-hydroxy-atorvastatin-lactone / ortho-hydroxy-atorvastatin lactone [cytosol] => ADP [cytosol] + H+ [cytosol] + Pi [cytosol] + 2-hydroxy-atorvastatin-lactone / ortho-hydroxy-atorvastatin lactone [extracellular]
   Genes: ABCC2 or ABCB1
   Evidence: PMID 17470524, 16258024 Closed in the default model.

227. uptake of 2-hydroxy-atorvastatin-lactone into hepatocytes (MAR12352)
   HCO3- [cytosol] + 2-hydroxy-atorvastatin-lactone / ortho-hydroxy-atorvastatin lactone [extracellular] => HCO3- [extracellular] + 2-hydroxy-atorvastatin-lactone / ortho-hydroxy-atorvastatin lactone [cytosol]
   Genes: SLCO1B1 or SLCO2B1 Closed in the default model.

228. efflux of 2-hydroxy-atorvastatin-lactone into portal blood (MAR12351)
   2-hydroxy-atorvastatin-lactone / ortho-hydroxy-atorvastatin lactone [cytosol] => 2-hydroxy-atorvastatin-lactone / ortho-hydroxy-atorvastatin lactone [extracellular]
   Evidence: PMID 14531725, 9804052, 12036392, 18720283 Closed in the default model.

229. glucuronidation of 2-hydroxy-atorvastatin-acid in hepatocytes (MAR12340), EC 2.4.1.17
   UDP-glucuronate + 2-hydroxy-atorvastatin-acid / ortho-hydroxy-atorvastatin acid => UDP + 2-hydroxy-atorvastatin-acyl-glucuronide  (endoplasmic reticulum)
   Genes: UGT1A3 or UGT1A4
   Evidence: PMID 17470524, 16258024 Closed in the default model.

230. 2HATVACIDGLUCitr (MAR12884)
   2-hydroxy-atorvastatin-acyl-glucuronide [endoplasmic reticulum] => 2-hydroxy-atorvastatin-acyl-glucuronide [cytosol] Closed in the default model.

231. efflux of 2-hydroxy-atorvastatin-acyl-glucuronide into bile (MAR12341)
   ATP [cytosol] + H2O [cytosol] + 2-hydroxy-atorvastatin-acyl-glucuronide [cytosol] => ADP [cytosol] + H+ [cytosol] + Pi [cytosol] + 2-hydroxy-atorvastatin-acyl-glucuronide [extracellular]
   Genes: ABCC2 or ABCB1
   Evidence: PMID 17470524, 16258024 Closed in the default model.

232. oxidation of atorvastatin acid to 2-hydroxy-atorvastatin-acid in hepatocytes (MAR12342), EC 1.14.13.-, 1.14.14.1
   H+ + NADPH + O2 + atorvastatin-acid => H2O + NADP+ + 2-hydroxy-atorvastatin-acid / ortho-hydroxy-atorvastatin acid  (endoplasmic reticulum)
   Genes: CYP3A5 or CYP2C8 or CYP3A4
   Evidence: PMID 14531725, 9804052, 12036392, 15998357, 16388406, 18720283 Closed in the default model.

233. 2HATVACIDitr (MAR13026)
   2-hydroxy-atorvastatin-acid / ortho-hydroxy-atorvastatin acid [endoplasmic reticulum] => 2-hydroxy-atorvastatin-acid / ortho-hydroxy-atorvastatin acid [cytosol] Closed in the default model.

234. glucuronidation of 2-hydroxy-atorvastatin-lactone in hepatocytes (MAR12347), EC 2.4.1.17
   UDP-glucuronate + 2-hydroxy-atorvastatin-lactone / ortho-hydroxy-atorvastatin lactone => H+ + UDP + 2-hydroxy-atorvastatin-lactone-glucuronide  (endoplasmic reticulum)
   Genes: UGT1A3 or UGT1A4
   Evidence: PMID 17470524, 16258024 Closed in the default model.

235. 2HATVLACGLUCitr (MAR12885)
   2-hydroxy-atorvastatin-lactone-glucuronide [endoplasmic reticulum] => 2-hydroxy-atorvastatin-lactone-glucuronide [cytosol] Closed in the default model.

236. efflux of 2-hydroxy-atorvastatin-lactone-glucuronide into bile (MAR12348)
   ATP [cytosol] + H2O [cytosol] + 2-hydroxy-atorvastatin-lactone-glucuronide [cytosol] => ADP [cytosol] + H+ [cytosol] + Pi [cytosol] + 2-hydroxy-atorvastatin-lactone-glucuronide [extracellular]
   Genes: ABCC2 or ABCB1
   Evidence: PMID 17470524, 16258024 Closed in the default model.

237. oxidation of atorvastatin lactone to 2-hydroxy-atorvastatin-lactone in hepatocytes (MAR12349), EC 1.14.13.-, 1.14.14.1
   H+ + NADPH + O2 + atorvastatin-lactone => H2O + NADP+ + 2-hydroxy-atorvastatin-lactone / ortho-hydroxy-atorvastatin lactone  (endoplasmic reticulum)
   Genes: CYP3A5 or CYP3A4
   Evidence: PMID 14531725, 9804052, 12036392, 15998357, 16388406, 18720283 Closed in the default model.

238. demethylation of tacrolimus to 31-O-desmethyl tacrolimus in hepatocytes (MAR12357)
   H+ + SAH + Tacrolimus => SAM + 31-DMT or M-II, 31-O-desmethyl tacrolimus  (endoplasmic reticulum)
   Evidence: PMID 16501005, 12190331, 7536652, 1382896 Closed in the default model.

239. 31DMTitr (MAR13011)
   31-DMT or M-II, 31-O-desmethyl tacrolimus [endoplasmic reticulum] => 31-DMT or M-II, 31-O-desmethyl tacrolimus [cytosol] Closed in the default model.

240. efflux of 31-O-desmethyl tacrolimus into intestinal lumen by ABC transporter (MAR12358)
   ATP [cytosol] + H2O [cytosol] + 31-DMT or M-II, 31-O-desmethyl tacrolimus [cytosol] => ADP [cytosol] + H+ [cytosol] + Pi [cytosol] + 31-DMT or M-II, 31-O-desmethyl tacrolimus [extracellular]
   Evidence: PMID 12190331 Closed in the default model.

241. exit of 31-O-desmethyl tacrolimus into portal blood (MAR12359)
   31-DMT or M-II, 31-O-desmethyl tacrolimus [cytosol] => 31-DMT or M-II, 31-O-desmethyl tacrolimus [extracellular]
   Evidence: PMID 12676880, 8732283, 12676880 Closed in the default model.

242. conversion of pravastatin to 3-alpha-5-beta-dihydroxy pravastatin in entercoytes (MAR12360), EC 1.14.13.-
   H+ + 2 NADPH + 2 O2 + pravastatin => 2 H2O + 2 NADP+ + 3'-alpha,5'beta-dihydroxy-pravastatin / 3'-alpha5'beta6'beta-trihydroxy pravastatin  (endoplasmic reticulum)
   Genes: CYP3A4
   Evidence: PMID 9929499, 1680649, 9804052, 11192473 Closed in the default model.

243. 35DHPVSitr (MAR12889)
   3'-alpha,5'beta-dihydroxy-pravastatin / 3'-alpha5'beta6'beta-trihydroxy pravastatin [endoplasmic reticulum] => 3'-alpha,5'beta-dihydroxy-pravastatin / 3'-alpha5'beta6'beta-trihydroxy pravastatin [cytosol] Closed in the default model.

244. 3-alpha-5-beta-dihydroxy pravastatin exit into portal blood (MAR12361)
   3'-alpha,5'beta-dihydroxy-pravastatin / 3'-alpha5'beta6'beta-trihydroxy pravastatin [cytosol] => 3'-alpha,5'beta-dihydroxy-pravastatin / 3'-alpha5'beta6'beta-trihydroxy pravastatin [extracellular]
   Evidence: PMID 11192473 Closed in the default model.

245. uptake of 3-alpha-5-beta-dihydroxy pravastatin by hepatocytes (MAR12362)
   HCO3- [cytosol] + 3'-alpha,5'beta-dihydroxy-pravastatin / 3'-alpha5'beta6'beta-trihydroxy pravastatin [extracellular] => HCO3- [extracellular] + 3'-alpha,5'beta-dihydroxy-pravastatin / 3'-alpha5'beta6'beta-trihydroxy pravastatin [cytosol]
   Genes: SLCO1B1 or SLCO2B1
   Evidence: PMID 17177112 Closed in the default model.

246. formation of 3,5-dihydrodoil simvastatin (MAR12363), EC 1.14.13.-, 1.14.14.1
   H+ + NADPH + O2 + simvastatin lactone form => NADP+ + 3',5'-dihydrodiol-simvastatin-lactone form  (endoplasmic reticulum)
   Genes: CYP2D6 or CYP3A5 or CYP2C8 or CYP3A4
   Evidence: PMID 9321523 Closed in the default model.

247. 35DSMVitr (MAR12890)
   3',5'-dihydrodiol-simvastatin-lactone form [endoplasmic reticulum] => 3',5'-dihydrodiol-simvastatin-lactone form [cytosol] Closed in the default model.

248. efflux of 3,5-dihydrodiol-simvastatin-lactone form into bile (MAR12364)
   ATP [cytosol] + H2O [cytosol] + 3',5'-dihydrodiol-simvastatin-lactone form [cytosol] => ADP [cytosol] + H+ [cytosol] + Pi [cytosol] + 3',5'-dihydrodiol-simvastatin-lactone form [extracellular] Closed in the default model.

249. conversion of 3-hydroxy-lovastatin lactone to acid form (MAR12369), EC 3.1.1.2
   H2O + 3''-hydroxy-lovastatin lactone form => H+ + 3''-hydroxy-lovastatin acid form  (cytosol)
   Genes: PON3
   Evidence: PMID 1929403 Closed in the default model.

250. release of 3-hydroxy-lovastatin acid form into bile (MAR12370)
   ATP [cytosol] + H2O [cytosol] + 3''-hydroxy-lovastatin acid form [cytosol] => ADP [cytosol] + H+ [cytosol] + Pi [cytosol] + 3''-hydroxy-lovastatin acid form [extracellular]
   Evidence: PMID 1929403 Closed in the default model.

251. oxidation of pravastatin to 3-hydroxy pravastatin in hepatocytes (MAR12375), EC 1.14.13.-, 1.14.13.30
   H+ + NADPH + O2 + pravastatin => H2O + NADP+ + 3'-S-hydroxy-pravastatin  (endoplasmic reticulum)
   Genes: CYP3A4 or CYP4F2 or CYP4F3
   Evidence: PMID 9929499, 1680649, 9804052, 11192473 Closed in the default model.

252. 3HPVSitr (MAR12894)
   3'-S-hydroxy-pravastatin [endoplasmic reticulum] => 3'-S-hydroxy-pravastatin [cytosol] Closed in the default model.

253. efflux of 3-S-hydroxy-pravastatin into bile (MAR12376)
   ATP [cytosol] + H2O [cytosol] + 3'-S-hydroxy-pravastatin [cytosol] => ADP [cytosol] + H+ [cytosol] + Pi [cytosol] + 3'-S-hydroxy-pravastatin [extracellular]
   Genes: ABCC2 or ABCB11 or ABCG2
   Evidence: PMID 16714062, 17177112 Closed in the default model.

254. 3-hydroxy pravastatin exit into portal blood (MAR12377)
   3'-S-hydroxy-pravastatin [cytosol] <=> 3'-S-hydroxy-pravastatin [extracellular]
   Evidence: PMID 11192473

255. uptake of 3-hydroxy pravastatin by hepatocytes (MAR12378)
   HCO3- [cytosol] + 3'-S-hydroxy-pravastatin [extracellular] => HCO3- [extracellular] + 3'-S-hydroxy-pravastatin [cytosol]
   Genes: SLCO1B1 or SLCO2B1
   Evidence: PMID 17177112 Closed in the default model.

256. 3HPVSCOAhc (MAR12991)
   ATP + CoA + 3'-S-hydroxy-pravastatin => AMP + PPi + 3'-S-hydroxy-pravastatin-CoA  (cytosol)

257. conversion of 3-hydroxy simvastatin lactone to acid form (MAR12379), EC 3.1.1.2
   H2O + 3'-hydroxy-simvastatin-lactone form => H+ + 3'-hydroxy-simvastatin-acid form  (cytosol)
   Genes: PON3
   Evidence: PMID 1976071, 9321523 Closed in the default model.

258. efflux of 3-hydroxy-simvastatin-acid form into bile (MAR12380)
   ATP [cytosol] + H2O [cytosol] + 3'-hydroxy-simvastatin-acid form [cytosol] => ADP [cytosol] + H+ [cytosol] + Pi [cytosol] + 3'-hydroxy-simvastatin-acid form [extracellular] Closed in the default model.

259. acid catalyzed rearrangement of 6-beta-hydroxy-simvastatin to 3-hydroxy simvastatin (MAR12381), EC 1.14.13.-, 1.14.14.1
   6'-beta-hydroxy simvastatin lactone => 3'-hydroxy-simvastatin-lactone form  (endoplasmic reticulum)
   Genes: CYP2D6 or CYP3A5 or CYP2C8 or CYP3A4
   Evidence: PMID 9321523, 9804052, 1976071, 1971563, 15998357, 9217719, 16388406 Closed in the default model.

260. 3HSMVitr (MAR12899)
   3'-hydroxy-simvastatin-lactone form [endoplasmic reticulum] => 3'-hydroxy-simvastatin-lactone form [cytosol] Closed in the default model.

261. isomerization of pravastatin to 3-alpha-iso-pravastatin in hepatocytes (MAR12382)
   pravastatin => 3-alpha-iso-pravastatin  (cytosol)
   Evidence: PMID 9929499, 1680649, 11192473, 9804052 Closed in the default model.

262. oxidation of acetaminophen to 3-OH-acetaminophen in hepatocytes (MAR12387), EC 1.14.13.-
   H+ + NADPH + O2 + acetaminophen/paracetamol => H2O + NADP+ + 3-hydroxy-acetaminophen  (endoplasmic reticulum)
   Genes: CYP2E1 or CYP2A6
   Evidence: PMID 11095574

263. excretion of 4-beta-OH-gliclazide into bile (MAR12389)
   ATP [cytosol] + H2O [cytosol] + 4-beta-OH-gliclazide [cytosol] => ADP [cytosol] + H+ [cytosol] + Pi [cytosol] + 4-beta-OH-gliclazide [extracellular]
   Evidence: PMID 1794262 Closed in the default model.

264. oxidation of gliclazide to 4-beta-OH-gliclazide in hepatocytes (MAR12390)
   H+ + NADPH + O2 + Gliclazide => H2O + NADP+ + 4-beta-OH-gliclazide  (endoplasmic reticulum)
   Evidence: PMID 18204476, 1794262, 17517049, 8825191, 3984386 Closed in the default model.

265. 4BHGLZitr (MAR12903)
   4-beta-OH-gliclazide [endoplasmic reticulum] => 4-beta-OH-gliclazide [cytosol] Closed in the default model.

266. excretion of 4-beta-OH-gliclazide into hepatic vein (MAR12391)
   4-beta-OH-gliclazide [cytosol] => 4-beta-OH-gliclazide [extracellular]
   Evidence: PMID 8825191 Closed in the default model.

267. oxidation of atorvastatin acid to 4-hydroxy-atorvastatin-acid in hepatocytes (MAR12392), EC 1.14.13.-, 1.14.14.1
   H+ + NADPH + O2 + atorvastatin-acid => H2O + NADP+ + 4-hydroxy-atorvastatin-acid / para-hydroxy-atorvastatin acid  (endoplasmic reticulum)
   Genes: CYP3A5 or CYP2C8 or CYP3A4
   Evidence: PMID 14531725, 9804052, 12036392, 15998357, 16388406, 18720283 Closed in the default model.

268. 4HATVACIDitr (MAR12904)
   4-hydroxy-atorvastatin-acid / para-hydroxy-atorvastatin acid [endoplasmic reticulum] => 4-hydroxy-atorvastatin-acid / para-hydroxy-atorvastatin acid [cytosol] Closed in the default model.

269. efflux of 4-hydroxy-atorvastatin-acid into bile (MAR12394)
   ATP [cytosol] + H2O [cytosol] + 4-hydroxy-atorvastatin-acid / para-hydroxy-atorvastatin acid [cytosol] => ADP [cytosol] + H+ [cytosol] + Pi [cytosol] + 4-hydroxy-atorvastatin-acid / para-hydroxy-atorvastatin acid [extracellular]
   Genes: ABCC2 or ABCB1
   Evidence: PMID 17470524, 16258024 Closed in the default model.

270. uptake of 4-hydroxy-atorvastatin-acid into hepatocytes (MAR12396)
   HCO3- [cytosol] + 4-hydroxy-atorvastatin-acid / para-hydroxy-atorvastatin acid [extracellular] => HCO3- [extracellular] + 4-hydroxy-atorvastatin-acid / para-hydroxy-atorvastatin acid [cytosol]
   Genes: SLCO1B1 or SLCO2B1 Closed in the default model.

271. efflux of 4-hydroxy-atorvastatin-acid into portal blood (MAR12395)
   4-hydroxy-atorvastatin-acid / para-hydroxy-atorvastatin acid [cytosol] => 4-hydroxy-atorvastatin-acid / para-hydroxy-atorvastatin acid [extracellular]
   Evidence: PMID 14531725, 9804052, 12036392, 18720283 Closed in the default model.

272. conversion of 4-hydroxy-atorvastatin-lactone to its acid form in hepatocytes (MAR12398)
   ATP + 4-hydroxy-atorvastatin-acid / para-hydroxy-atorvastatin acid => AMP + PPi + 4-hydroxy-atorvastatin-lactone / para-hydroxy-atorvastatin lactone  (cytosol)
   Evidence: PMID 11038166, 14531725, 11950779 Closed in the default model.

273. conversion of 4-hydroxy-atorvastatin-lactone to its acid form in hepatocytes (MAR12393), EC 3.1.1.2
   H2O + 4-hydroxy-atorvastatin-lactone / para-hydroxy-atorvastatin lactone => H+ + 4-hydroxy-atorvastatin-acid / para-hydroxy-atorvastatin acid  (cytosol)
   Genes: PON3
   Evidence: PMID 11038166, 14531725, 11950779 Closed in the default model.

274. efflux of 4-hydroxy-atorvastatin-lactone into bile (MAR12399)
   ATP [cytosol] + H2O [cytosol] + 4-hydroxy-atorvastatin-lactone / para-hydroxy-atorvastatin lactone [cytosol] => ADP [cytosol] + H+ [cytosol] + Pi [cytosol] + 4-hydroxy-atorvastatin-lactone / para-hydroxy-atorvastatin lactone [extracellular]
   Genes: ABCC2 or ABCB1
   Evidence: PMID 17470524, 16258024 Closed in the default model.

275. uptake of 4-hydroxy-atorvastatin-lactone into hepatocytes (MAR12401)
   HCO3- [cytosol] + 4-hydroxy-atorvastatin-lactone / para-hydroxy-atorvastatin lactone [extracellular] => HCO3- [extracellular] + 4-hydroxy-atorvastatin-lactone / para-hydroxy-atorvastatin lactone [cytosol]
   Genes: SLCO1B1 or SLCO2B1 Closed in the default model.

276. efflux of 4-hydroxy-atorvastatin-lactone into portal blood (MAR12400)
   4-hydroxy-atorvastatin-lactone / para-hydroxy-atorvastatin lactone [cytosol] => 4-hydroxy-atorvastatin-lactone / para-hydroxy-atorvastatin lactone [extracellular]
   Evidence: PMID 14531725, 9804052, 12036392, 18720283 Closed in the default model.

277. oxidation of atorvastatin lactone to 4-hydroxy-atorvastatin-lactone in hepatocytes (MAR12397), EC 1.14.13.-, 1.14.14.1
   H+ + NADPH + O2 + atorvastatin-lactone => H2O + NADP+ + 4-hydroxy-atorvastatin-lactone / para-hydroxy-atorvastatin lactone  (endoplasmic reticulum)
   Genes: CYP3A5 or CYP3A4
   Evidence: PMID 14531725, 9804052, 12036392, 15998357, 16388406, 18720283 Closed in the default model.

278. 4HATVLACitr (MAR12905)
   4-hydroxy-atorvastatin-lactone / para-hydroxy-atorvastatin lactone [endoplasmic reticulum] => 4-hydroxy-atorvastatin-lactone / para-hydroxy-atorvastatin lactone [cytosol] Closed in the default model.

279. efflux of 4-OH-midazolam-glucuronide into hepatic vein (MAR12402)
   4-OH-midazolam-glucuronide [cytosol] => 4-OH-midazolam-glucuronide [extracellular]
   Evidence: PMID 18256203, 7199324 Closed in the default model.

280. glucuronidation of 4-OH-midazolam in enterocytes (MAR12403)
   UDP-glucuronate + 4-OH-midazolam => H+ + UDP + 4-OH-midazolam-glucuronide  (endoplasmic reticulum)
   Genes: UGT2B4 or UGT2B7 or UGT1A4
   Evidence: PMID 8689807, 3196361, 8185679, 18256203, 17998299 Closed in the default model.